AGORA2 Streptococcus pneumoniae GA60080: Nucleotide interconversion
Organism: Streptococcus pneumoniae GA60080
46 reactions and 22 genes.

1. Adenylate Kinase, EC 2.7.4.3
   AMP + ATP <=> 2 ADP  (cytosol)
   Genes: CN46_RS04315
   Rhea 12976; KEGG R00127; MetaNetX MNXR95450

2. adenylate kinase (Inorganic triphosphate), EC 2.7.4.3
   AMP + triphosphate(5-) <=> ADP + Diphosphate  (cytosol)
   Genes: CN46_RS04315
   MetaNetX MNXR480

3. Adenylate Cyclase, EC 4.6.1.1
   ATP => 3,5-cyclic AMP(1-) + Diphosphate  (cytosol)
   Genes: CN46_RS08405 or CN46_RS08405
   Rhea 15392; KEGG R00089; MetaNetX MNXR95444

4. ADPribose Diphosphatase, EC 3.6.1.13
   ADPribose + Water => AMP + 2 proton + alpha-D-Ribose 5-phosphate  (cytosol)
   Genes: CN46_RS07970
   MetaNetX MNXR95480

5. 3, 5-Bisphosphate Nucleotidase, EC 3.1.3.7, 3.1.3.97
   Water + adenosine 3,5-bismonophosphate(4-) => AMP + hydrogenphosphate  (cytosol)
   Rhea 10043; KEGG R00188; MetaNetX MNXR96321

6. ATPcytidine 5-Phosphotransferase, EC 2.7.1.213, 2.7.1.48
   ATP + Cytidine => ADP + CMP + proton  (cytosol)
   Genes: CN46_RS08895
   Rhea 24677; KEGG R00513; MetaNetX MNXR97041

7. cytidine kinase (GTP), EC 2.7.1.213, 2.7.1.48
   Cytidine + GTP => CMP + GDP + proton  (cytosol)
   Genes: CN46_RS08895
   Rhea 28165; KEGG R00517; MetaNetX MNXR97042

8. Cytidylate Kinase (CMP), EC 2.7.4.14, 2.7.4.25
   ATP + CMP <=> ADP + CDP  (cytosol)
   Genes: CN46_RS10840
   Rhea 11603; KEGG R00512; MetaNetX MNXR97047

9. Nucleoside-Diphosphate Kinase (ATP:CDP), EC 2.7.4.6
   ATP + CDP <=> ADP + CTP  (cytosol)
   Genes: CN46_RS12700
   Rhea 25240; KEGG R00570; MetaNetX MNXR101936

10. ribonucleoside-triphosphate reductase (CTP), EC 1.17.4.2
   CTP + Reduced thioredoxin => dCTP + Water + Oxidized thioredoxin  (cytosol)
   Genes: CN46_RS04180
   KEGG R02022; MetaNetX MNXR104076

11. Nucleoside-Diphosphate Kinase (ATP:dCDP), EC 2.7.4.6
   ATP + dCDP <=> ADP + dCTP  (cytosol)
   Genes: CN46_RS12700
   Rhea 27681; KEGG R02326; MetaNetX MNXR101939

12. Ribonucleoside-Diphosphate Reductase (CDP), EC 1.17.4.1
   CDP + Reduced thioredoxin => dCDP + Water + Oxidized thioredoxin  (cytosol)
   Genes: CN46_RS04040 and CN46_RS08770 and CN46_RS08765
   KEGG R02024; MetaNetX MNXR104064

13. Cytidylate Kinase (dCMP), EC 2.7.4.13, 2.7.4.14, 2.7.4.25
   ATP + dCMP <=> ADP + dCDP  (cytosol)
   Genes: CN46_RS10840
   Rhea 25097; KEGG R01665; MetaNetX MNXR97053

14. Deoxyguanylate Kinase (dGMP:ATP), EC 2.7.4.12, 2.7.4.13, 2.7.4.8
   ATP + dGMP <=> ADP + dGDP  (cytosol)
   Genes: CN46_RS11520
   Rhea 12700; KEGG R02090; MetaNetX MNXR97320

15. Nucleoside-Diphosphate Kinase (ATP:dGDP), EC 2.7.4.6
   ATP + dGDP <=> ADP + dGTP  (cytosol)
   Genes: CN46_RS12700
   Rhea 27693; KEGG R01857; MetaNetX MNXR96118

16. Deoxyuridine Kinase (ATP:Deoxyuridine), EC 2.7.1.145, 2.7.1.21
   ATP + Deoxyuridine => ADP + dUMP + proton  (cytosol)
   Genes: CN46_RS08115
   Rhea 28209; KEGG R02099; MetaNetX MNXR97817

17. Thymidylate Synthase, EC 2.1.1.45
   dUMP + 5,10-Methylenetetrahydrofolate => 7,8-Dihydrofolate + dTMP  (cytosol)
   Genes: CN46_RS06380
   KEGG R02101; MetaNetX MNXR104889

18. DTMP Kinase, EC 2.7.4.12, 2.7.4.13, 2.7.4.9
   ATP + dTMP => ADP + dTDP  (cytosol)
   Genes: CN46_RS07700
   Rhea 13520; KEGG R02094; MetaNetX MNXR97804

19. Nucleoside-Diphosphate Kinase (ATP:dTDP), EC 2.7.4.6
   ATP + dTDP <=> ADP + dTTP  (cytosol)
   Genes: CN46_RS12700
   Rhea 27685; KEGG R02093; MetaNetX MNXR101937

20. Deoxyuridine Phosphorylase, EC 2.4.2.1, 2.4.2.2, 2.4.2.3, 2.4.2.4
   Deoxyuridine + hydrogenphosphate <=> 2-Deoxy-D-ribose 1-phosphate + uracil  (cytosol)
   Genes: (CN46_RS07180 or CN46_RS07200) or CN46_RS07230
   Rhea 22827; KEGG R02484; MetaNetX MNXR97818

21. Nucleoside-Diphosphate Kinase (ATP:GDP), EC 2.7.4.6
   ATP + GDP <=> ADP + GTP  (cytosol)
   Genes: CN46_RS12700
   Rhea 27689; KEGG R00330; MetaNetX MNXR96119

22. Nucleoside-Diphosphate Kinase (ATP:UDP), EC 2.7.4.6
   ATP + UDP <=> ADP + UTP  (cytosol)
   Genes: CN46_RS12700
   Rhea 25101; KEGG R00156; MetaNetX MNXR101935

23. CTP Synthase (NH3), EC 6.3.4.2
   ATP + Ammonium + UTP => ADP + CTP + 2 proton + hydrogenphosphate  (cytosol)
   Genes: CN46_RS05570
   Rhea 16600; KEGG R00571; MetaNetX MNXR96944

24. UTPcytidine 5-phosphotransferase, EC 2.7.1.48
   Cytidine + UTP => CMP + proton + UDP  (cytosol)
   Genes: CN46_RS08895
   MetaNetX MNXR73672

25. ribonucleoside-triphosphate reductase (UTP), EC 1.17.4.2
   Reduced thioredoxin + UTP => dUTP + Water + Oxidized thioredoxin  (cytosol)
   Genes: CN46_RS04180
   KEGG R02023; MetaNetX MNXR104079

26. Nucleoside-Diphosphate Kinase (ATP:dUDP), EC 2.7.4.6
   ATP + dUDP <=> ADP + dUTP  (cytosol)
   Genes: CN46_RS12700
   Rhea 28585; KEGG R02331; MetaNetX MNXR101938

27. guanosine-3,5-bis(diphosphate) 3-diphosphatase, EC 3.1.7.2
   Water + Guanosine 3,5-bis(diphosphate) => GDP + Diphosphate  (cytosol)
   Genes: CN46_RS13245 or CN46_RS10500
   MetaNetX MNXR69771

28. Purine-Nucleoside Phosphorylase (Adenosine), EC 2.4.2.1
   Adenosine + hydrogenphosphate <=> Adenine + alpha-D-Ribose 1-phosphate  (cytosol)
   Genes: CN46_RS07180 or CN46_RS07200
   Rhea 27645; KEGG R01561; MetaNetX MNXR103343

29. Purine-Nucleoside Phosphorylase (Xanthosine), EC 2.4.2.-, 2.4.2.1
   hydrogenphosphate + xanthosine <=> alpha-D-Ribose 1-phosphate + Xanthine  (cytosol)
   Genes: CN46_RS07200 or CN46_RS07180
   Rhea 27641; KEGG R02297; MetaNetX MNXR103349

30. Ribonucleoside-Diphosphate Reductase (ADP), EC 1.17.4.1
   ADP + Reduced thioredoxin => dADP + Water + Oxidized thioredoxin  (cytosol)
   Genes: CN46_RS04040 and CN46_RS08770 and CN46_RS08765
   KEGG R02017; MetaNetX MNXR104060

31. guanylate kinase (GMPdATP), EC 2.7.4.8
   dATP + GMP <=> dADP + GDP  (cytosol)
   Genes: CN46_RS11520
   MetaNetX MNXR69139

32. Nucleoside-Diphosphate Kinase (ATP:dADP), EC 2.7.4.6
   ATP + dADP <=> ADP + dATP  (cytosol)
   Genes: CN46_RS12700
   Rhea 27677; KEGG R01137; MetaNetX MNXR101940

33. ATP:AMP Phosphotransferase Ec:2.7.4.11
   ATP + dAMP(2-) <=> ADP + dADP  (cytosol)
   Genes: CN46_RS04315
   MetaNetX MNXR68634

34. Ribonucleoside-Diphosphate Reductase (GDP), EC 1.17.4.1
   GDP + Reduced thioredoxin => dGDP + Water + Oxidized thioredoxin  (cytosol)
   Genes: CN46_RS04040 and CN46_RS08765 and CN46_RS08770
   KEGG R02019; MetaNetX MNXR104062

35. Ribonucleoside-Diphosphate Reductase (UDP), EC 1.17.4.1
   Reduced thioredoxin + UDP => dUDP + Water + Oxidized thioredoxin  (cytosol)
   Genes: CN46_RS04040 and CN46_RS08770 and CN46_RS08765
   KEGG R02018; MetaNetX MNXR104066

36. ribonucleoside-triphosphate reductase (ATP), EC 1.17.4.2
   ATP + Reduced thioredoxin => dATP + Water + Oxidized thioredoxin  (cytosol)
   Genes: CN46_RS04180
   KEGG R02014; MetaNetX MNXR104070

37. ribonucleoside-triphosphate reductase (GTP), EC 1.17.4.2
   GTP + Reduced thioredoxin => dGTP + Water + Oxidized thioredoxin  (cytosol)
   Genes: CN46_RS04180
   KEGG R02020; MetaNetX MNXR104073

38. Thymidine Kinase (ATP:Thymidine), EC 2.7.1.145, 2.7.1.21
   ATP + Thymidine => ADP + dTMP + proton  (cytosol)
   Genes: CN46_RS08115
   KEGG R01567; MetaNetX MNXR104885

39. UMP Kinase, EC 2.7.4.14, 2.7.4.22, 2.7.4.4
   ATP + UMP <=> ADP + UDP  (cytosol)
   KEGG R00158; MetaNetX MNXR105118

40. Adenylosuccinate Synthase, EC 6.3.4.4
   L-aspartate + GTP + IMP => N6-(1,2-Dicarboxyethyl)-AMP + GDP + 2 proton + hydrogenphosphate  (cytosol)
   Genes: CN46_RS04890
   Rhea 15756; KEGG R01135; MetaNetX MNXR95495

41. ITPcytidine 5-phosphotransferase, EC 2.7.4.14
   Cytidine + ITP(3-) => CMP + proton + IDP(3-)  (cytosol)
   Genes: CN46_RS10840
   MetaNetX MNXR73711

42. Nucleoside-Diphosphate Kinase (ATP:IDP), EC 2.7.4.6
   ATP + IDP(3-) <=> ADP + ITP(3-)  (cytosol)
   Genes: CN46_RS12700
   Rhea 30350; KEGG R00722; MetaNetX MNXR101941

43. Guanylate Kinase (GMP:ATP), EC 2.7.4.8
   ATP + GMP <=> ADP + GDP  (cytosol)
   Genes: CN46_RS11520
   Rhea 20783; KEGG R00332; MetaNetX MNXR100144

44. GMP Reductase, EC 1.7.1.7
   GMP + 2 proton + Nicotinamide adenine dinucleotide phosphate - reduced => IMP + Nicotinamide adenine dinucleotide phosphate + Ammonium  (cytosol)
   Genes: CN46_RS09105
   Rhea 17188; KEGG R01134; MetaNetX MNXR100382

45. IMP Dehydrogenase, EC 1.1.1.205
   Water + IMP + Nicotinamide adenine dinucleotide => proton + Nicotinamide adenine dinucleotide - reduced + Xanthosine 5-phosphate  (cytosol)
   Rhea 11711; KEGG R01130; MetaNetX MNXR100830

46. GMP Synthase, EC 6.3.5.2
   ATP + L-glutamine + Water + Xanthosine 5-phosphate => AMP + L-glutamate + GMP + 2 proton + Diphosphate  (cytosol)
   Rhea 11683; KEGG R01231; MetaNetX MNXR100384

Genes: CN46_RS04315, CN46_RS08405, CN46_RS07970, CN46_RS04890, CN46_RS05570, CN46_RS08895, CN46_RS10840, CN46_RS11520, CN46_RS07700, CN46_RS08115, CN46_RS07180, CN46_RS07200, CN46_RS07230, CN46_RS09105, CN46_RS12700, CN46_RS13245, CN46_RS10500, CN46_RS04040, CN46_RS08770, CN46_RS08765, CN46_RS04180, CN46_RS06380